Reactions with no subsystem in an organism or community that the file does not name (part 47 of 102)
Subsystem of gapseq_com (YunliEricHsieh/IMIC), a genome-scale metabolic model of an organism or community that the file does not name. It holds 28846 reactions and 7829 genes.

- MNXM741173 + MNXM730221 -> MNXM20 + MNXM741664 in the cytosol_6. MNXR126234_c6_r, encoded by HLX48_RS01130 or HLX48_RS01630 or HLX48_RS01780 or HLX48_RS04010 or HLX48_RS04220 or HLX48_RS04615 or HLX48_RS04805 or HLX48_RS08190 or HLX48_RS08755 or HLX48_RS08905 or HLX48_RS12920.
- MNXM20 + MNXM1108206 -> MNXM741173 + MNXM46 in the cytosol_6. MNXR192556_c6, encoded by HLX48_RS04475 or HLX48_RS13010.
- MNXM3 + MNXM46 -> MNXM40333 + MNXM13 + MNXM73 in the cytosol_6. MNXR103099_c6, encoded by HLX48_RS10275.
- MNXM40333 + MNXM92861 -> MNXM3 + MNXM56896 in the cytosol_6. MNXR106405_c6_r, encoded by HLX48_RS02125.
- MNXM3 + MNXM8 -> MNXM1 + MNXM40333 + MNXM5 in the cytosol_6. MNXR101882_c6, encoded by HLX48_RS11120.
- MNXM1 + MNXM3 + MNXM432 -> MNXM40333 + MNXM735047 in the cytosol_6. MNXR96117_c6, encoded by HLX48_RS06905.
- MNXM40333 + MNXM1101474 -> MNXM3 + MNXM1102128 in the cytosol_6. MNXR188501_c6_r, encoded by HLX48_RS00755.
- MNXM1102128 + MNXM727331 -> MNXM722355 + MNXM731934 in the cytosol_6. MNXR145456_c6_r, encoded by HLX48_RS02415 and HLX48_RS05685.
- H2O + MNXM722355 -> 2 MNXM1 + MNXM1104823 + MNXM731934 in the cytosol_6. MNXR146734_c6, encoded by HLX48_RS12405.
- MNXM1 + MNXM291 + MNXM1104774 -> MNXM25 + MNXM618 in the cytosol_6. MNXR107052_c6, encoded by HLX48_RS04040.
- MNXM1 + MNXM25 + MNXM729663 -> MNXM738068 + MNXM820 in the cytosol_6. MNXR147683_c6, encoded by HLX48_RS09980 or HLX48_RS14845.
- H2O + MNXM738068 -> MNXM1 + MNXM23 + MNXM729302 + MNXM124865 in the cytosol_6. MNXR96994_c6, encoded by HLX48_RS12905.
- MNXM124865 + MNXM820 -> MNXM123 + MNXM25 in the cytosol_6. MNXR104382_c6, encoded by HLX48_RS00470 and HLX48_RS00475.
- H2O + MNXM123 -> MNXM1 + MNXM729302 + MNXM159 + MNXM124865 in the cytosol_6. MNXR106902_c6, encoded by HLX48_RS05225 and HLX48_RS07155.
- MNXM1 + MNXM124865 + MNXM1454 -> MNXM123 in the cytosol_6. MNXR112153_c6_r, encoded by HLX48_RS02275.
- MNXM289 + MNXM123 -> MNXM738804 + MNXM464 in the cytosol_6. MNXR96250_c6, encoded by HLX48_RS00695 or HLX48_RS12495.
- H2O + MNXM1 + MNXM1105937 + MNXM464 -> MNXM1105762 + MNXM736417 + MNXM300 in the cytosol_6. MNXR153376_c6, encoded by HLX48_RS07185 or HLX48_RS10590.
- MNXM1105762 + MNXM1106007 -> MNXM1 + MNXM1105937 + MNXM1093479 in the cytosol_6. MNXR192397_c6_r, encoded by HLX48_RS09855.
- MNXM1 + MNXM1105937 + MNXM1104451 -> MNXM1105762 + MNXM13 + MNXM1104270 in the cytosol_6. MNXR192595_c6, encoded by HLX48_RS01130 or HLX48_RS01630 or HLX48_RS01780 or HLX48_RS04010 or HLX48_RS04220 or HLX48_RS04615 or HLX48_RS04805 or HLX48_RS04810 or HLX48_RS08190 or HLX48_RS08755 or HLX48_RS08905 or HLX48_RS12920.
- H2O + MNXM1104270 -> MNXM1105912 in the cytosol_6. MNXR192124_c6_r, encoded by HLX48_RS01065 or HLX48_RS04215 or HLX48_RS04610 or HLX48_RS05220.
- MNXM8 + MNXM1105912 -> MNXM1 + MNXM10 + MNXM1103802 in the cytosol_6. MNXR189650_c6, encoded by HLX48_RS10705.
- MNXM10 + MNXM735438 + MNXM1094294 -> H2O + MNXM8 + MNXM736072 in the cytosol_6. MNXR134584_c6, encoded by HLX48_RS04215 or HLX48_RS04610.
- MNXM738702 + MNXM8 -> MNXM5 + MNXM10 in the cytosol_6. MNXR101898_c6, encoded by HLX48_RS00695 or HLX48_RS12495.
- MNXM1 + MNXM10 + MNXM1105939 -> MNXM8 + MNXM1104364 in the cytosol_6. MNXR100555_c6, encoded by HLX48_RS07195.
- MNXM1 + MNXM1104364 -> H2O + MNXM1108440 in the cytosol_6. MNXR152451_c6_r, no gene assigned.
- H2O + MNXM1108440 -> MNXM1 + MNXM1104364 in the cytosol_6. MNXR152451_c6, encoded by HLX48_RS03165 or HLX48_RS10615.
- MNXM1 + MNXM3 + MNXM266 -> MNXM40333 + MNXM411 in the cytosol_6. MNXR97053_c6, encoded by HLX48_RS05785 and (HLX48_RS05790 or HLX48_RS09865).
- MNXM9 + MNXM40333 + MNXM1104266 -> MNXM3 + MNXM727276 + MNXM26 in the cytosol_6. MNXR106436_c6_r, encoded by HLX48_RS11120.
- MNXM3 + MNXM26 -> MNXM40333 + MNXM280 in the cytosol_6. MNXR95269_c6, encoded by HLX48_RS03985 or HLX48_RS05015 or HLX48_RS06730 or HLX48_RS08750 or HLX48_RS09450 or HLX48_RS13100.
- MNXM40333 + MNXM280 -> MNXM3 + MNXM26 in the cytosol_6. MNXR95269_c6_r, encoded by HLX48_RS10275.
- MNXM3 + MNXM26 -> MNXM11 + MNXM1103443 in the cytosol_6. MNXR189032_c6, encoded by HLX48_RS05945 or HLX48_RS09075.
- MNXM11 + MNXM730948 -> MNXM1103718 + MNXM730435 in the cytosol_6. MNXR153215_c6_r, encoded by HLX48_RS02415 and HLX48_RS05685.
- MNXM1103718 + MNXM730435 -> MNXM11 + MNXM730948 in the cytosol_6. MNXR153215_c6, encoded by HLX48_RS03705.
- MNXM11 + MNXM1107947 -> MNXM3 + MNXM1107955 in the cytosol_6. MNXR191957_c6_r, encoded by HLX48_RS11375.
- MNXM3 + MNXM1107955 -> MNXM11 + MNXM1107947 in the cytosol_6. MNXR191957_c6, encoded by HLX48_RS04070.
- MNXM1107947 -> MNXM1108522 in the cytosol_6. MNXR192676_c6, encoded by HLX48_RS01825.
- MNXM1108522 -> MNXM1107947 in the cytosol_6. MNXR192676_c6_r, encoded by HLX48_RS09855.
- MNXM1 + MNXM11 + MNXM728294 + MNXM741216 -> MNXM3 + MNXM76 + MNXM90668 in the cytosol_6. MNXR146618_c6_r, encoded by HLX48_RS05070 and HLX48_RS05075.
- MNXM3 + MNXM56896 -> MNXM40333 + MNXM92861 in the cytosol_6. MNXR106405_c6, encoded by HLX48_RS06915.
- MNXM40333 + MNXM1280 -> MNXM3 + MNXM741173 in the cytosol_6. MNXR100277_c6_r, encoded by HLX48_RS07725.
- H2O + MNXM3 + MNXM738804 -> MNXM1 + MNXM9 + MNXM11 + MNXM1102072 in the cytosol_6. MNXR188373_c6, encoded by (HLX48_RS03480 and HLX48_RS09265) or HLX48_RS03475 or HLX48_RS04555 or HLX48_RS09055 or HLX48_RS09060.
- MNXM1102072 + MNXM726864 -> MNXM1140 + MNXM733832 in the cytosol_6. MNXR152975_c6, encoded by HLX48_RS08885.
- MNXM1140 + MNXM733832 -> MNXM1102072 + MNXM726864 in the cytosol_6. MNXR152975_c6_r, encoded by HLX48_RS02225 or HLX48_RS08215.
- MNXM1102072 + MNXM6707 -> MNXM1 + MNXM1102167 + MNXM6067 in the cytosol_6. MNXR109269_c6, encoded by HLX48_RS12405.
- H2O + MNXM1102167 -> MNXM168 + MNXM731818 in the cytosol_6. MNXR152916_c6, encoded by HLX48_RS02320.
- MNXM168 + MNXM731818 -> H2O + MNXM1102167 in the cytosol_6. MNXR152916_c6_r, encoded by HLX48_RS11120.
- MNXM1 + MNXM1102167 + MNXM1107699 -> MNXM1102072 + MNXM739987 in the cytosol_6. MNXR146291_c6, no gene assigned.
- MNXM1102072 + MNXM1903 -> MNXM1 + MNXM1102167 + MNXM90440 in the cytosol_6. MNXR188982_c6, encoded by HLX48_RS03145.
- MNXM1 + 2 MNXM1102167 + MNXM739345 -> 2 MNXM1102072 + MNXM414 in the cytosol_6. MNXR146715_c6_r, encoded by HLX48_RS01480 or HLX48_RS04125.
- MNXM1102072 + MNXM35431 -> MNXM1 + MNXM1102167 + MNXM1106873 in the cytosol_6. MNXR153385_c6, encoded by HLX48_RS01130 or HLX48_RS01780 or HLX48_RS04220 or HLX48_RS08190 or HLX48_RS08755 or HLX48_RS08905.
- MNXM1 + MNXM1102167 + MNXM2152 -> MNXM1102072 + MNXM414 in the cytosol_6. MNXR110922_c6_r, encoded by HLX48_RS00205.
- 2 MNXM1102072 + MNXM735625 -> 2 MNXM13 + 2 MNXM738804 + MNXM351 + 2 MNXM1103313 in the cytosol_6. MNXR190830_c6, encoded by HLX48_RS03805.
- 3 MNXM735438 + 2 MNXM351 -> 6 H2O + 2 MNXM1108136 in the cytosol_6. MNXR146109_c6, encoded by HLX48_RS01130 or HLX48_RS01630 or HLX48_RS01780 or HLX48_RS04010 or HLX48_RS04220 or HLX48_RS04615 or HLX48_RS04805 or HLX48_RS08190 or HLX48_RS08755.
- MNXM726711 + MNXM1108136 -> 2 MNXM1 + MNXM78362 in the cytosol_6. MNXR134211_c6, encoded by HLX48_RS09090.
- H2O + MNXM1 + MNXM733114 -> MNXM729302 + MNXM174 in the cytosol_6. MNXR145141_c6, encoded by HLX48_RS04645.
- H2O + MNXM8 + MNXM174 -> MNXM1 + MNXM10 + MNXM1105965 in the cytosol_6. MNXR146739_c6, encoded by HLX48_RS10110.
- MNXM1 + MNXM10 + MNXM5666 -> H2O + MNXM8 + MNXM3152 in the cytosol_6. MNXR110813_c6, encoded by HLX48_RS13010.
- H2O + MNXM8 + MNXM310 -> 2 MNXM1 + MNXM10 + MNXM23 in the cytosol_6. MNXR106430_c6, encoded by HLX48_RS00935 or HLX48_RS05240 or HLX48_RS05680 or HLX48_RS08870 or HLX48_RS11690 or HLX48_RS12455.
- MNXM1 + MNXM10 + MNXM1102150 -> MNXM8 + MNXM1104393 in the cytosol_6. MNXR145716_c6, encoded by HLX48_RS01120 or HLX48_RS04475 or HLX48_RS13010.
- MNXM8 + MNXM1608 -> MNXM10 + MNXM13 + MNXM23 in the cytosol_6. MNXR101339_c6, encoded by HLX48_RS01280 and HLX48_RS01285 and HLX48_RS05760.
- MNXM1 + MNXM10 + MNXM1168 -> H2O + MNXM8 + MNXM606 in the cytosol_6. MNXR101448_c6, encoded by HLX48_RS00875 or HLX48_RS02405 or HLX48_RS04335 or HLX48_RS05570 or HLX48_RS14625.
- MNXM1 + MNXM738702 + MNXM606 -> H2O + MNXM5 + MNXM83 in the cytosol_6. MNXR100810_c6, encoded by HLX48_RS10630.
- H2O + MNXM5 + MNXM770 -> 2 MNXM1 + MNXM738702 + MNXM20 in the cytosol_6. MNXR106443_c6, encoded by HLX48_RS00945 or HLX48_RS03435 or HLX48_RS06505.
- MNXM1 + MNXM713 -> MNXM13 + MNXM282 in the cytosol_6. MNXR101032_c6, encoded by HLX48_RS05015.
- MNXM20 + MNXM282 -> MNXM741173 + MNXM434 in the cytosol_6. MNXR107118_c6, encoded by HLX48_RS01130 or HLX48_RS01630 or HLX48_RS01780 or HLX48_RS04010 or HLX48_RS04220 or HLX48_RS04615 or HLX48_RS04805 or HLX48_RS08190 or HLX48_RS08755 or HLX48_RS08905 or HLX48_RS12920.
- MNXM9 + MNXM434 -> MNXM280 + MNXM726339 in the cytosol_6. MNXR109737_c6, encoded by HLX48_RS06930.
- H2O + 2 MNXM731953 + MNXM726339 -> 3 MNXM1 + 2 MNXM731962 + MNXM58 in the cytosol_6. MNXR151792_c6, encoded by HLX48_RS09470 or HLX48_RS11140.
- MNXM1 + MNXM20 + MNXM1024 -> MNXM13 + MNXM735017 in the cytosol_6. MNXR152937_c6, encoded by HLX48_RS01920.
- MNXM727276 + MNXM735017 -> MNXM1104774 + MNXM1277 in the cytosol_6. MNXR152934_c6_r, no gene assigned.
- MNXM1104774 + MNXM353 -> MNXM727276 + MNXM820 in the cytosol_6. MNXR188241_c6, encoded by HLX48_RS02180 and HLX48_RS02190.
- MNXM5 + MNXM727276 + MNXM69 -> MNXM738702 + MNXM618 in the cytosol_6. MNXR106544_c6, encoded by HLX48_RS12535.
- MNXM1 + MNXM618 -> MNXM13 + MNXM738242 in the cytosol_6. MNXR102239_c6, encoded by HLX48_RS01130 or HLX48_RS01630 or HLX48_RS01780 or HLX48_RS04010 or HLX48_RS04220 or HLX48_RS04615 or HLX48_RS04805 or HLX48_RS08190 or HLX48_RS08755 or HLX48_RS08905 or HLX48_RS12920.
- H2O + MNXM738242 -> 2 MNXM1 + MNXM727276 + MNXM39 in the cytosol_6. MNXR99473_c6, encoded by HLX48_RS14225 and HLX48_RS14230.
- MNXM1 + MNXM732866 + MNXM1024 -> MNXM13 + MNXM740145 in the cytosol_6. MNXR152648_c6, encoded by HLX48_RS01130 or HLX48_RS01630 or HLX48_RS01780 or HLX48_RS04010 or HLX48_RS04220 or HLX48_RS04615 or HLX48_RS04805 or HLX48_RS08190 or HLX48_RS08755 or HLX48_RS08905 or HLX48_RS12920.
- MNXM727276 + MNXM740145 -> MNXM1104531 + MNXM1277 in the cytosol_6. MNXR153363_c6_r, encoded by HLX48_RS01130 or HLX48_RS01630 or HLX48_RS01780 or HLX48_RS04010 or HLX48_RS04220 or HLX48_RS04615 or HLX48_RS04805 or HLX48_RS08190 or HLX48_RS08755 or HLX48_RS08905 or HLX48_RS12920.
- MNXM735438 + 2 MNXM1104531 -> 2 H2O + 2 MNXM1104781 in the cytosol_6. MNXR190547_c6, encoded by HLX48_RS13415 or HLX48_RS14145.
- H2O + MNXM1104781 -> MNXM726149 in the cytosol_6. MNXR151688_c6, encoded by HLX48_RS00855 or HLX48_RS01645 or HLX48_RS01790.
- H2O + MNXM726149 -> MNXM1 + MNXM727276 + MNXM1105919 in the cytosol_6. MNXR151623_c6, encoded by HLX48_RS01130 or HLX48_RS01630 or HLX48_RS01780 or HLX48_RS04010 or HLX48_RS04220 or HLX48_RS04615 or HLX48_RS04805 or HLX48_RS08190 or HLX48_RS08755.
- MNXM8 + MNXM1105919 -> MNXM1 + MNXM10 + MNXM305 in the cytosol_6. MNXR145204_c6, encoded by HLX48_RS00405.
- MNXM1 + MNXM10 + MNXM728706 -> MNXM8 + MNXM728734 in the cytosol_6. MNXR148726_c6, encoded by HLX48_RS00875 or HLX48_RS02405 or HLX48_RS04335 or HLX48_RS05570 or HLX48_RS00380.
- MNXM1 + MNXM728734 + MNXM731940 -> MNXM13 + MNXM728607 + MNXM740696 in the cytosol_6. MNXR149053_c6, encoded by HLX48_RS04520.
- MNXM1 + MNXM738702 + MNXM728607 -> MNXM5 + MNXM733050 in the cytosol_6. MNXR152676_c6_r, encoded by HLX48_RS13940.
- MNXM5 + MNXM727276 + MNXM244 -> MNXM1104266 + MNXM738702 + MNXM13 in the cytosol_6. MNXR106650_c6, encoded by HLX48_RS03985 or HLX48_RS05015 or HLX48_RS06730 or HLX48_RS08750 or HLX48_RS09450 or HLX48_RS13100.
- MNXM1 + MNXM1104266 + MNXM733969 -> MNXM26 + MNXM725881 in the cytosol_6. MNXR108502_c6, encoded by ((HLX48_RS00340 or HLX48_RS00845 or HLX48_RS08855) and (HLX48_RS01130 or HLX48_RS01240 or HLX48_RS01630 or HLX48_RS01780 or HLX48_RS02135 or HLX48_RS02840 or HLX48_RS03110 or HLX48_RS03750 or HLX48_RS04010 or HLX48_RS04215 or HLX48_RS04220 or HLX48_RS04630 or HLX48_RS04610 or HLX48_RS04615 or HLX48_RS04625 or HLX48_RS04805 or HLX48_RS04810 or HLX48_RS05015 or HLX48_RS05680 or HLX48_RS08190 or HLX48_RS08360 or HLX48_RS08755 or HLX48_RS08870 or HLX48_RS08905 or HLX48_RS11130 or HLX48_RS11580 or HLX48_RS11865 or HLX48_RS12075 or HLX48_RS12415 or HLX48_RS12455 or HLX48_RS12920 or HLX48_RS13595 or HLX48_RS13870 or HLX48_RS14220) and (HLX48_RS03710 or HLX48_RS08860) and HLX48_RS09075 and HLX48_RS14520 and HLX48_RS14905) or HLX48_RS14240.
- MNXM26 + MNXM1103802 -> MNXM1104266 + MNXM729595 in the cytosol_6. MNXR190492_c6, encoded by HLX48_RS12895.
- MNXM1 + MNXM1104266 + MNXM1101251 -> MNXM26 + MNXM3159 in the cytosol_6. MNXR108580_c6, encoded by HLX48_RS01155 and HLX48_RS02180 and HLX48_RS02190.
- MNXM26 + MNXM726795 -> MNXM1 + MNXM1104266 + MNXM731835 in the cytosol_6. MNXR149233_c6, encoded by HLX48_RS08365.
- MNXM1104266 + MNXM1092836 -> MNXM727276 + MNXM1104695 in the cytosol_6. MNXR190103_c6, encoded by HLX48_RS11370.
- MNXM1 + MNXM738702 + MNXM1104695 -> MNXM5 + MNXM4926 in the cytosol_6. MNXR188800_c6, encoded by HLX48_RS00950.
- MNXM5 + MNXM4926 -> MNXM1 + MNXM738702 + MNXM1104695 in the cytosol_6. MNXR188800_c6_r, encoded by (HLX48_RS03605 or HLX48_RS03620 or HLX48_RS06045 or HLX48_RS07210 or HLX48_RS09040) and HLX48_RS06055 and HLX48_RS09030 and HLX48_RS13940 and HLX48_RS13945.
- MNXM1 + MNXM10 + MNXM1104695 -> MNXM8 + MNXM1104711 in the cytosol_6. MNXR188205_c6_r, encoded by HLX48_RS03805.
- MNXM1104711 -> H2O + MNXM1104661 in the cytosol_6. MNXR153439_c6, encoded by HLX48_RS01470 or HLX48_RS05220 or HLX48_RS13680.
- MNXM1 + MNXM738702 + MNXM1104661 -> MNXM5 + MNXM1104435 in the cytosol_6. MNXR190551_c6, encoded by HLX48_RS00935 or HLX48_RS05240 or HLX48_RS05680 or HLX48_RS08870 or HLX48_RS11690 or HLX48_RS12455.
- MNXM1 + MNXM1105937 + MNXM1104435 -> MNXM1105762 + MNXM1104661 in the cytosol_6. MNXR192389_c6, encoded by HLX48_RS09855.
- MNXM1105762 + MNXM1104661 -> MNXM1 + MNXM1105937 + MNXM1104435 in the cytosol_6. MNXR192389_c6_r, encoded by HLX48_RS02325.
- MNXM1104266 + MNXM1104435 -> MNXM727276 + MNXM1103776 in the cytosol_6. MNXR190503_c6, encoded by HLX48_RS00470 and HLX48_RS00475.
- MNXM1 + MNXM10 + MNXM1103776 -> MNXM8 + MNXM1104726 in the cytosol_6. MNXR188207_c6, encoded by HLX48_RS09260 and HLX48_RS09265.
- MNXM1104726 -> H2O + MNXM1104173 in the cytosol_6. MNXR105373_c6, encoded by HLX48_RS05685.
- MNXM1105762 + MNXM1104173 -> MNXM1 + MNXM1104283 + MNXM1105937 in the cytosol_6. MNXR192391_c6_r, encoded by HLX48_RS03145.
- H2O + MNXM1104283 -> MNXM1 + MNXM727276 + MNXM314 in the cytosol_6. MNXR190984_c6, encoded by (HLX48_RS02875 or HLX48_RS09075 or HLX48_RS09070) and HLX48_RS05945.
- MNXM1 + MNXM738702 + MNXM475 -> MNXM5 + MNXM732052 in the cytosol_6. MNXR107151_c6, encoded by HLX48_RS02275.
- 2 H2O + MNXM5 + MNXM1105060 -> MNXM1 + MNXM738702 + MNXM741173 in the cytosol_6. MNXR106651_c6, encoded by HLX48_RS01155 or HLX48_RS02180.
- MNXM1 + MNXM738702 + MNXM361 -> MNXM5 + MNXM353 in the cytosol_6. MNXR100734_c6, encoded by HLX48_RS11120.
- H2O + MNXM5 + MNXM75 -> 2 MNXM1 + MNXM738702 + MNXM26 in the cytosol_6. MNXR95750_c6, encoded by HLX48_RS03805.
- MNXM1 + MNXM738702 + MNXM730235 -> MNXM5 + MNXM1106144 in the cytosol_6. MNXR152294_c6, encoded by HLX48_RS04365 or HLX48_RS11580 or HLX48_RS13870.
- MNXM5 + MNXM1106144 -> MNXM1 + MNXM738702 + MNXM730235 in the cytosol_6. MNXR152294_c6_r, encoded by HLX48_RS04315.
- 2 H2O + MNXM1 + MNXM6272 -> MNXM729302 + MNXM741173 in the cytosol_6. MNXR145816_c6, encoded by HLX48_RS04040.
- MNXM3 + MNXM729302 + MNXM741173 -> MNXM1 + MNXM9 + MNXM40333 + MNXM37 in the cytosol_6. MNXR100024_c6, encoded by HLX48_RS07900.
- MNXM1 + MNXM727276 + MNXM8 + MNXM263 -> MNXM10 + MNXM13 + MNXM1104451 in the cytosol_6. MNXR190426_c6, encoded by HLX48_RS06920.
- MNXM1 + MNXM10 + MNXM728724 -> MNXM8 + MNXM728548 in the cytosol_6. MNXR149084_c6, encoded by HLX48_RS00875 or HLX48_RS02405 or HLX48_RS04335 or HLX48_RS05570 or HLX48_RS00380.
- MNXM1 + MNXM728548 + MNXM731940 -> MNXM13 + MNXM728603 + MNXM740696 in the cytosol_6. MNXR149091_c6, encoded by HLX48_RS00875 or HLX48_RS02405 or HLX48_RS04335 or HLX48_RS05570.
- MNXM1 + MNXM738702 + MNXM728603 -> MNXM5 + MNXM733097 in the cytosol_6. MNXR152666_c6_r, encoded by HLX48_RS07185.
- H2O + MNXM5 + MNXM172 -> 2 MNXM1 + MNXM738702 + MNXM25 in the cytosol_6. MNXR104541_c6, encoded by HLX48_RS01185.
- MNXM1 + MNXM1024 + MNXM263 -> MNXM13 + MNXM740469 in the cytosol_6. MNXR145849_c6, encoded by HLX48_RS09975 or HLX48_RS14840.
- MNXM1 + MNXM727276 + MNXM740469 -> MNXM1277 + MNXM1104451 in the cytosol_6. MNXR145034_c6_r, encoded by HLX48_RS06975.
- MNXM1277 + MNXM1104451 -> MNXM1 + MNXM727276 + MNXM740469 in the cytosol_6. MNXR145034_c6, encoded by HLX48_RS01130 or HLX48_RS01630 or HLX48_RS01780 or HLX48_RS04010 or HLX48_RS04220 or HLX48_RS04615 or HLX48_RS04805 or HLX48_RS08190 or HLX48_RS08755.
- MNXM1 + MNXM738702 + MNXM1103802 -> MNXM5 + MNXM1105912 in the cytosol_6. MNXR191961_c6, encoded by HLX48_RS01130 or HLX48_RS01630 or HLX48_RS01780 or HLX48_RS04220 or HLX48_RS04615 or HLX48_RS04805 or HLX48_RS08190 or HLX48_RS08755.
- MNXM1105912 -> H2O + MNXM1104270 in the cytosol_6. MNXR192124_c6, no gene assigned.
- H2O + MNXM1104270 -> MNXM162788 in the cytosol_6. MNXR147976_c6_r, encoded by HLX48_RS11155.
- MNXM162788 -> H2O + MNXM1104270 in the cytosol_6. MNXR147976_c6, encoded by HLX48_RS04365.
- MNXM162788 -> MNXM1105912 in the cytosol_6. MNXR108069_c6_r, no gene assigned.
- MNXM1105912 -> MNXM162788 in the cytosol_6. MNXR108069_c6, encoded by HLX48_RS02225 or HLX48_RS08215.
- MNXM5 + MNXM727276 + MNXM244 -> MNXM1 + MNXM738702 + MNXM1106093 in the cytosol_6. MNXR106663_c6, encoded by HLX48_RS10100.
- MNXM1 + MNXM738702 + MNXM1106093 -> MNXM5 + MNXM727276 + MNXM244 in the cytosol_6. MNXR106663_c6_r, encoded by HLX48_RS00935 or HLX48_RS05240 or HLX48_RS05680 or HLX48_RS08870 or HLX48_RS11690 or HLX48_RS12455.
- MNXM727276 + MNXM8 + MNXM244 -> MNXM1104266 + MNXM10 + MNXM13 in the cytosol_6. MNXR188441_c6, encoded by HLX48_RS11120.
- MNXM1 + MNXM10 + MNXM728708 -> MNXM8 + MNXM726235 in the cytosol_6. MNXR148945_c6, encoded by HLX48_RS00875 or HLX48_RS02405 or HLX48_RS04335 or HLX48_RS05570 or HLX48_RS00380.
- MNXM1 + MNXM726235 + MNXM731940 -> MNXM13 + MNXM728615 + MNXM740696 in the cytosol_6. MNXR148953_c6, encoded by HLX48_RS00875 or HLX48_RS02405 or HLX48_RS04335 or HLX48_RS05570 or HLX48_RS00375.
- MNXM1 + MNXM738702 + MNXM728615 -> MNXM5 + MNXM728567 in the cytosol_6. MNXR152663_c6_r, encoded by HLX48_RS00960 or HLX48_RS03370 or HLX48_RS12620.
- MNXM5 + MNXM1108092 -> MNXM1 + MNXM738702 + MNXM75 in the cytosol_6. MNXR95726_c6, encoded by HLX48_RS13670 or HLX48_RS13675.
- MNXM1 + MNXM738702 + MNXM1103802 -> MNXM5 + MNXM162788 in the cytosol_6. MNXR145174_c6, encoded by HLX48_RS00935 or HLX48_RS05680 or HLX48_RS08870 or HLX48_RS12455.
- MNXM5 + MNXM1103936 -> MNXM1 + MNXM738702 + MNXM281 in the cytosol_6. MNXR190914_c6, encoded by HLX48_RS00855 or HLX48_RS01645 or HLX48_RS01790.
- 2 MNXM1 + 2 MNXM738702 + MNXM1104235 -> 2 MNXM5 + MNXM727276 + MNXM1105057 in the cytosol_6. MNXR145221_c6, encoded by HLX48_RS07420 and HLX48_RS07425.
- MNXM5 + MNXM89612 -> MNXM1 + MNXM738702 + MNXM435 in the cytosol_6. MNXR95711_c6, encoded by HLX48_RS05780.
- MNXM1 + MNXM3 + MNXM736654 -> MNXM40333 + MNXM436 in the cytosol_6. MNXR153326_c6, no gene assigned.
- MNXM40333 + MNXM1103553 -> MNXM3 + MNXM1103285 in the cytosol_6. MNXR190718_c6_r, encoded by HLX48_RS01515.
- MNXM3 + MNXM1103285 -> 2 MNXM1 + MNXM728294 + MNXM1189 in the cytosol_6. MNXR188099_c6, encoded by HLX48_RS14025.
- H2O + MNXM1189 -> MNXM11 + MNXM1103285 in the cytosol_6. MNXR188692_c6, encoded by HLX48_RS01740.
- MNXM40333 + MNXM1103285 -> MNXM1 + MNXM3 + MNXM1101285 in the cytosol_6. MNXR188119_c6_r, encoded by HLX48_RS10715.
- H2O + MNXM1101285 -> MNXM9 + MNXM1103400 in the cytosol_6. MNXR188143_c6, encoded by HLX48_RS01090.
- H2O + MNXM1103400 -> MNXM1108051 + MNXM733114 in the cytosol_6. MNXR145108_c6, encoded by HLX48_RS00610 or HLX48_RS10125.
- MNXM1104453 + MNXM733114 -> MNXM1 + MNXM11 + MNXM1101285 in the cytosol_6. MNXR145113_c6, encoded by HLX48_RS02840 or HLX48_RS11865.
- MNXM1 + MNXM11 + MNXM728294 + MNXM741305 -> MNXM3 + MNXM1105732 + MNXM89576 in the cytosol_6. MNXR147981_c6_r, encoded by HLX48_RS08810.
- MNXM1105732 + MNXM244 -> MNXM23 + MNXM144 in the cytosol_6. MNXR95865_c6, encoded by HLX48_RS10110.
- MNXM3 + MNXM144 + MNXM593 -> 2 MNXM1 + MNXM11 + MNXM728294 + MNXM734864 in the cytosol_6. MNXR102345_c6, encoded by HLX48_RS04265.
- MNXM1 + MNXM11 + MNXM728294 + MNXM741231 -> MNXM3 + MNXM739527 + MNXM90751 in the cytosol_6. MNXR153020_c6_r, encoded by HLX48_RS10870 or HLX48_RS13800.
- MNXM3 + MNXM741173 -> MNXM40333 + MNXM1280 in the cytosol_6. MNXR100277_c6, encoded by HLX48_RS07995 or HLX48_RS08000.
- MNXM40333 + MNXM729018 -> MNXM3 + MNXM735704 in the cytosol_6. MNXR146894_c6_r, encoded by HLX48_RS13665.
- 2 H2O + MNXM3 + MNXM722719 -> MNXM1 + MNXM9 + MNXM40333 + MNXM741173 in the cytosol_6. MNXR138674_c6, encoded by HLX48_RS07900.
- MNXM1 + MNXM3 + MNXM257 -> MNXM40333 + MNXM152 in the cytosol_6. MNXR97804_c6, encoded by ((HLX48_RS00340 or HLX48_RS00845 or HLX48_RS08855) and (HLX48_RS01130 or HLX48_RS01240 or HLX48_RS01630 or HLX48_RS01780 or HLX48_RS02135 or HLX48_RS02840 or HLX48_RS03110 or HLX48_RS03750 or HLX48_RS04010 or HLX48_RS04215 or HLX48_RS04220 or HLX48_RS04630 or HLX48_RS04610 or HLX48_RS04615 or HLX48_RS04625 or HLX48_RS04805 or HLX48_RS04810 or HLX48_RS05015 or HLX48_RS05680 or HLX48_RS08190 or HLX48_RS08360 or HLX48_RS08755 or HLX48_RS08870 or HLX48_RS08905 or HLX48_RS11130 or HLX48_RS11580 or HLX48_RS11865 or HLX48_RS12075 or HLX48_RS12415 or HLX48_RS12455 or HLX48_RS12920 or HLX48_RS13595 or HLX48_RS13870 or HLX48_RS14220) and (HLX48_RS03710 or HLX48_RS08860) and HLX48_RS09075 and HLX48_RS14520 and HLX48_RS14905) or HLX48_RS14240.
- MNXM3 + MNXM152 -> MNXM40333 + MNXM394 in the cytosol_6. MNXR101937_c6, encoded by HLX48_RS13790.
- MNXM1106068 + MNXM394 -> MNXM11 + MNXM1105949 in the cytosol_6. MNXR133779_c6, encoded by HLX48_RS02840 or HLX48_RS11865.
- MNXM1 + MNXM11 + MNXM728294 + MNXM741178 -> MNXM3 + MNXM1107821 + MNXM90665 in the cytosol_6. MNXR153029_c6_r, encoded by HLX48_RS04555 or HLX48_RS09055.
- H2O + MNXM1107821 -> MNXM729302 + MNXM1108206 in the cytosol_6. MNXR192440_c6, encoded by HLX48_RS08620.
- H2O + MNXM735438 + MNXM1108206 -> MNXM732620 + MNXM729302 + MNXM46 in the cytosol_6. MNXR154806_c6, encoded by HLX48_RS00695 or HLX48_RS12495.
- MNXM46 + MNXM696 -> MNXM1108206 + MNXM737312 in the cytosol_6. MNXR147400_c6, encoded by HLX48_RS10855.
- MNXM3 + MNXM1108206 -> MNXM40333 + MNXM1177 in the cytosol_6. MNXR96085_c6, no gene assigned.
- MNXM40333 + MNXM1177 -> MNXM3 + MNXM1108206 in the cytosol_6. MNXR96085_c6_r, encoded by HLX48_RS03805.
- MNXM735438 + MNXM1108206 -> MNXM1 + MNXM732620 + MNXM599 in the cytosol_6. MNXR96094_c6, encoded by HLX48_RS03810.
- MNXM1 + MNXM3 + MNXM234 -> MNXM40333 + MNXM572 in the cytosol_6. MNXR105160_c6, encoded by HLX48_RS04830.
- MNXM40333 + MNXM1103718 -> MNXM3 + MNXM1102191 in the cytosol_6. MNXR188503_c6_r, no gene assigned.
- MNXM3 + MNXM1137670 -> MNXM1 + MNXM40333 + MNXM1105858 in the cytosol_6. MNXR191953_c6, encoded by HLX48_RS02680.
- MNXM1105858 -> MNXM1106068 in the cytosol_6. MNXR145962_c6_r, encoded by HLX48_RS00120.
- MNXM1106068 -> MNXM1105856 in the cytosol_6. MNXR136808_c6, encoded by HLX48_RS03870.
- MNXM1105856 -> MNXM1105858 in the cytosol_6. MNXR191107_c6_r, encoded by HLX48_RS13865.
- MNXM1105856 -> MNXM1106068 in the cytosol_6. MNXR136808_c6_r, encoded by HLX48_RS05685 and HLX48_RS08515.
- MNXM1 + MNXM735438 + MNXM620 -> MNXM3442 + MNXM726638 in the cytosol_6. MNXR146197_c6, encoded by HLX48_RS01470 or HLX48_RS05220 or HLX48_RS13680.
- MNXM3442 + MNXM726638 -> MNXM1 + MNXM735438 + MNXM620 in the cytosol_6. MNXR146197_c6_r, encoded by HLX48_RS11120.
- MNXM1 + MNXM738702 + MNXM617 -> MNXM5 + MNXM281 in the cytosol_6. MNXR97400_c6, encoded by HLX48_RS12070.
- MNXM8 + MNXM281 -> MNXM1 + MNXM10 + MNXM617 in the cytosol_6. MNXR97399_c6, no gene assigned.
- MNXM1 + MNXM10 + MNXM728591 -> MNXM8 + MNXM728540 in the cytosol_6. MNXR149066_c6, encoded by HLX48_RS00875 or HLX48_RS02405 or HLX48_RS04335 or HLX48_RS05570 or HLX48_RS00380.
- MNXM1 + MNXM728540 + MNXM731940 -> MNXM13 + MNXM728595 + MNXM740696 in the cytosol_6. MNXR149073_c6, encoded by HLX48_RS00875 or HLX48_RS02405 or HLX48_RS04335 or HLX48_RS05570.
- MNXM1 + MNXM738702 + MNXM728595 -> MNXM5 + MNXM728731 in the cytosol_6. MNXR152656_c6, encoded by HLX48_RS00875 or HLX48_RS02405 or HLX48_RS04335 or HLX48_RS05570.
- H2O + MNXM5 + MNXM739946 -> 2 MNXM1 + MNXM738702 + MNXM727604 in the cytosol_6. MNXR147145_c6, encoded by HLX48_RS07970.
- 2 MNXM1 + MNXM1108550 -> MNXM729302 + MNXM511 in the cytosol_6. MNXR192431_c6, encoded by HLX48_RS11005.
- H2O + MNXM511 -> MNXM1 + MNXM1102376 in the cytosol_6. MNXR188454_c6, encoded by HLX48_RS04810 or HLX48_RS07900.
- H2O + MNXM1102376 -> MNXM1 + MNXM39 + MNXM1103936 in the cytosol_6. MNXR191095_c6, encoded by HLX48_RS02840 or HLX48_RS11865.
- MNXM3 + MNXM741173 + MNXM1103936 -> MNXM1 + MNXM9 + MNXM40333 + MNXM1103840 in the cytosol_6. MNXR144502_c6, encoded by HLX48_RS01375 and HLX48_RS01370 and HLX48_RS10715.
- MNXM1 + MNXM738702 + MNXM728262 -> MNXM5 + MNXM528 in the cytosol_6. MNXR146814_c6, encoded by HLX48_RS01130 or HLX48_RS01630 or HLX48_RS01780 or HLX48_RS04010 or HLX48_RS04220 or HLX48_RS04615 or HLX48_RS04805 or HLX48_RS08190 or HLX48_RS08755.
- MNXM5 + MNXM727276 + MNXM1017 -> MNXM1 + MNXM738702 + MNXM1104300 in the cytosol_6. MNXR147171_c6, encoded by HLX48_RS06905.
- MNXM1 + MNXM10 + MNXM1104300 -> MNXM727276 + MNXM8 + MNXM1017 in the cytosol_6. MNXR153111_c6_r, encoded by HLX48_RS04365 or HLX48_RS11580 or HLX48_RS13870.
- MNXM727276 + MNXM8 + MNXM1017 -> MNXM1 + MNXM10 + MNXM1104300 in the cytosol_6. MNXR153111_c6, no gene assigned.
- MNXM1 + MNXM10 + MNXM728716 -> MNXM8 + MNXM728621 in the cytosol_6. MNXR149056_c6, encoded by HLX48_RS00875 or HLX48_RS02405 or HLX48_RS04335 or HLX48_RS05570 or HLX48_RS00380.
- MNXM1 + MNXM728621 + MNXM731940 -> MNXM13 + MNXM728611 + MNXM740696 in the cytosol_6. MNXR149063_c6, encoded by HLX48_RS07185 or HLX48_RS13555 or HLX48_RS14795.
- MNXM1 + MNXM738702 + MNXM728611 -> MNXM5 + MNXM725897 in the cytosol_6. MNXR152680_c6_r, encoded by HLX48_RS01615.
- MNXM5 + MNXM1102150 -> MNXM738702 + MNXM511 in the cytosol_6. MNXR188456_c6, no gene assigned.
- H2O + MNXM511 -> MNXM1 + MNXM1091982 in the cytosol_6. MNXR153595_c6, no gene assigned.
- MNXM3 + MNXM1091982 -> MNXM9 + MNXM40333 + MNXM511 in the cytosol_6. MNXR153621_c6, encoded by HLX48_RS11005.
- MNXM40333 + MNXM1103428 -> MNXM3 + MNXM1104559 in the cytosol_6. MNXR189751_c6_r, encoded by HLX48_RS04830 or HLX48_RS07895.
- MNXM3 + MNXM1104559 -> MNXM40333 + MNXM1103428 in the cytosol_6. MNXR189751_c6, encoded by HLX48_RS02840 or HLX48_RS11865.
- H2O + MNXM1103428 -> MNXM1 + MNXM9 + MNXM1104559 in the cytosol_6. MNXR189684_c6, encoded by HLX48_RS01480 or HLX48_RS04125.
- H2O + MNXM1 + MNXM2073 -> MNXM729302 + MNXM737266 in the cytosol_6. MNXR152979_c6, encoded by HLX48_RS01130 or HLX48_RS01630 or HLX48_RS01780 or HLX48_RS04010 or HLX48_RS04220 or HLX48_RS04615 or HLX48_RS04805 or HLX48_RS08190 or HLX48_RS08755 or HLX48_RS08905.
- MNXM337 + MNXM729302 -> H2O + MNXM1 + MNXM23 + MNXM188 in the cytosol_6. MNXR152986_c6, encoded by HLX48_RS02275 or HLX48_RS03805.
- MNXM3 + MNXM727276 + MNXM188 -> MNXM11 + MNXM728294 + MNXM1182 in the cytosol_6. MNXR106771_c6, encoded by HLX48_RS10810.
- MNXM1 + MNXM11 + MNXM728294 + MNXM729660 -> MNXM3 + MNXM738068 + MNXM162355 in the cytosol_6. MNXR153297_c6_r, encoded by HLX48_RS10870 or HLX48_RS13800.
- MNXM3 + MNXM738068 + MNXM162355 -> MNXM1 + MNXM11 + MNXM728294 + MNXM729660 in the cytosol_6. MNXR153297_c6, encoded by HLX48_RS03275.
- MNXM1 + MNXM11 + MNXM728294 + MNXM741207 -> MNXM3 + MNXM37 + MNXM71 in the cytosol_6. MNXR145063_c6_r, encoded by HLX48_RS00935 or HLX48_RS05240 or HLX48_RS05680 or HLX48_RS08870 or HLX48_RS11690 or HLX48_RS12455.
- H2O + MNXM37 -> MNXM729302 + MNXM741173 in the cytosol_6. MNXR100030_c6, encoded by HLX48_RS00755.
- 2 MNXM3 + MNXM729302 + MNXM60 -> 2 MNXM1 + MNXM9 + 2 MNXM40333 + MNXM138 in the cytosol_6. MNXR96486_c6, encoded by HLX48_RS02415 and HLX48_RS05685.
- MNXM1108206 + MNXM138 -> MNXM1 + MNXM9 + MNXM465 in the cytosol_6. MNXR192558_c6, encoded by HLX48_RS12770.
- MNXM1 + MNXM738702 + MNXM1562 -> MNXM5 + MNXM4041 in the cytosol_6. MNXR107738_c6, encoded by HLX48_RS01130 or HLX48_RS01630 or HLX48_RS01780 or HLX48_RS04010 or HLX48_RS04220 or HLX48_RS04615 or HLX48_RS04805 or HLX48_RS08190 or HLX48_RS08755.
- H2O + MNXM5 + MNXM577 -> 2 MNXM1 + MNXM738702 + MNXM164 in the cytosol_6. MNXR106904_c6, encoded by HLX48_RS03150.
- MNXM164 + MNXM726465 -> MNXM1 + MNXM11 + MNXM733936 in the cytosol_6. MNXR145176_c6, encoded by HLX48_RS12750 or HLX48_RS14020.
- MNXM1 + MNXM11 + MNXM728294 + MNXM741222 -> MNXM3 + MNXM1107769 + MNXM90878 in the cytosol_6. MNXR145213_c6_r, no gene assigned.
- MNXM3 + MNXM1107769 + MNXM90878 -> MNXM1 + MNXM11 + MNXM728294 + MNXM741222 in the cytosol_6. MNXR145213_c6, encoded by HLX48_RS10870 or HLX48_RS13800.
- MNXM1 + MNXM11 + MNXM728294 + MNXM739507 -> MNXM3 + MNXM1106761 + MNXM90880 in the cytosol_6. MNXR145432_c6_r, encoded by HLX48_RS09270.
- MNXM20 + MNXM1106761 -> MNXM741173 + MNXM404 in the cytosol_6. MNXR192686_c6, encoded by HLX48_RS14625.
- MNXM727276 + MNXM8 + MNXM404 -> MNXM10 + MNXM13 + MNXM1104535 in the cytosol_6. MNXR188585_c6, encoded by HLX48_RS09260 and HLX48_RS09265.
- MNXM1 + MNXM10 + MNXM733433 -> MNXM8 + MNXM728618 in the cytosol_6. MNXR149075_c6, encoded by HLX48_RS00875 or HLX48_RS02405 or HLX48_RS04335 or HLX48_RS05570 or HLX48_RS00380.
- MNXM1 + MNXM728618 + MNXM731940 -> MNXM13 + MNXM728599 + MNXM740696 in the cytosol_6. MNXR149081_c6, encoded by HLX48_RS01055.
- MNXM1 + MNXM738702 + MNXM728599 -> MNXM5 + MNXM733306 in the cytosol_6. MNXR152659_c6_r, encoded by HLX48_RS10735 or HLX48_RS14025.
- MNXM5 + MNXM732052 -> MNXM1 + MNXM738702 + MNXM392 in the cytosol_6. MNXR100336_c6, encoded by HLX48_RS10860.
- MNXM1 + MNXM1105937 + MNXM736685 -> MNXM1105762 + MNXM1107851 in the cytosol_6. MNXR192041_c6, encoded by HLX48_RS02415.
- MNXM1105762 + MNXM1104717 -> MNXM1 + MNXM1105937 + MNXM1103616 in the cytosol_6. MNXR192173_c6_r, encoded by HLX48_RS01130 or HLX48_RS01630 or HLX48_RS01780 or HLX48_RS04010 or HLX48_RS04220 or HLX48_RS04615 or HLX48_RS04805 or HLX48_RS08190 or HLX48_RS08755.
- MNXM1104266 + MNXM1103616 -> MNXM727276 + MNXM1093448 in the cytosol_6. MNXR190498_c6, encoded by HLX48_RS00935 or HLX48_RS05240 or HLX48_RS05680 or HLX48_RS08870 or HLX48_RS11690 or HLX48_RS12455.
- MNXM1 + MNXM738702 + MNXM1093448 -> MNXM5 + MNXM4930 in the cytosol_6. MNXR188806_c6, encoded by HLX48_RS00390 or HLX48_RS13175.
- MNXM5 + MNXM4930 -> MNXM1 + MNXM738702 + MNXM1093448 in the cytosol_6. MNXR188806_c6_r, encoded by HLX48_RS11005.
- MNXM1 + MNXM10 + MNXM1093448 -> MNXM8 + MNXM1104724 in the cytosol_6. MNXR145162_c6_r, encoded by HLX48_RS06795.
- MNXM8 + MNXM1104724 -> MNXM1 + MNXM10 + MNXM1093448 in the cytosol_6. MNXR145162_c6, encoded by HLX48_RS02900.
- MNXM727276 + MNXM1093448 -> MNXM1104266 + MNXM1103616 in the cytosol_6. MNXR190498_c6_r, encoded by HLX48_RS06795.
- MNXM1 + MNXM1105937 + MNXM1103616 -> MNXM1105762 + MNXM1104717 in the cytosol_6. MNXR192173_c6, encoded by HLX48_RS06795.
- MNXM1 + MNXM738702 + MNXM1104717 -> MNXM5 + MNXM1103616 in the cytosol_6. MNXR149721_c6, encoded by HLX48_RS03985.
- MNXM26 + MNXM1103616 -> MNXM1104266 + MNXM1653 in the cytosol_6. MNXR188245_c6_r, encoded by HLX48_RS11615.
- MNXM1104266 + MNXM1104944 -> MNXM1 + MNXM727276 + MNXM729920 in the cytosol_6. MNXR153672_c6, encoded by HLX48_RS02410 and HLX48_RS05685.
- MNXM1 + MNXM738702 + MNXM1103496 -> MNXM5 + MNXM716 in the cytosol_6. MNXR107872_c6, encoded by (HLX48_RS01910 or HLX48_RS12750 or HLX48_RS14020) and HLX48_RS12745.
- H2O + MNXM5 + MNXM371 -> 2 MNXM1 + MNXM738702 + MNXM217 in the cytosol_6. MNXR106982_c6, encoded by HLX48_RS03670.
- MNXM1 + MNXM738702 + MNXM1103847 -> MNXM5 + MNXM734 in the cytosol_6. MNXR173045_c6, encoded by HLX48_RS02195 or HLX48_RS04325.
- MNXM5 + MNXM737068 -> MNXM1 + MNXM738702 + MNXM169454 in the cytosol_6. MNXR146762_c6, encoded by HLX48_RS07565.
- MNXM1 + MNXM738702 + MNXM169454 -> MNXM5 + MNXM737068 in the cytosol_6. MNXR146762_c6_r, encoded by HLX48_RS11375.
- MNXM5 + MNXM740330 -> MNXM1 + MNXM738702 + MNXM461 in the cytosol_6. MNXR107158_c6, encoded by HLX48_RS11400.
- MNXM1 + MNXM1037 -> MNXM13 + MNXM1895 in the cytosol_6. MNXR102132_c6, no gene assigned.
- H2O + MNXM8 + MNXM1895 -> 2 MNXM1 + MNXM10 + MNXM1312 in the cytosol_6. MNXR100083_c6, encoded by HLX48_RS09190.
- MNXM1 + MNXM10 + MNXM728711 -> MNXM8 + MNXM728536 in the cytosol_6. MNXR149092_c6, encoded by HLX48_RS00875 or HLX48_RS02405 or HLX48_RS04335 or HLX48_RS05570 or HLX48_RS00380.
- H2O + MNXM8 + MNXM741173 -> MNXM1 + MNXM10 + MNXM729302 + MNXM20 in the cytosol_6. MNXR144972_c6, encoded by HLX48_RS01910 or HLX48_RS12750 or HLX48_RS14020.
- MNXM1 + MNXM10 + MNXM12236 -> MNXM8 + MNXM89812 in the cytosol_6. MNXR135020_c6, encoded by HLX48_RS04505.
- H2O + MNXM8 + MNXM1093051 -> 2 MNXM1 + MNXM10 + MNXM741173 in the cytosol_6. MNXR103352_c6, encoded by HLX48_RS13940.
- MNXM1 + MNXM10 + MNXM162559 -> MNXM8 + MNXM729096 in the cytosol_6. MNXR147290_c6, encoded by (HLX48_RS03605 or HLX48_RS03620 or HLX48_RS06045 or HLX48_RS07210 or HLX48_RS09040) and (HLX48_RS05800 or HLX48_RS09030) and HLX48_RS06055 and HLX48_RS13940 and HLX48_RS13945.
- H2O + 2 MNXM8 + MNXM1104702 -> 3 MNXM1 + 2 MNXM10 + MNXM1104890 in the cytosol_6. MNXR152122_c6, encoded by HLX48_RS07725.
- MNXM1 + MNXM10 + MNXM723089 -> MNXM8 + MNXM13204 in the cytosol_6. MNXR144432_c6, encoded by HLX48_RS00005.
- 2 MNXM731953 + MNXM13204 -> 2 MNXM1 + 2 MNXM731962 + MNXM723089 in the cytosol_6. MNXR152585_c6, encoded by HLX48_RS02415 and HLX48_RS05685.
- MNXM1 + MNXM738702 + MNXM731472 -> MNXM5 + MNXM1107410 in the cytosol_6. MNXR152004_c6, encoded by HLX48_RS12490.
- MNXM5 + MNXM736685 -> MNXM1 + MNXM738702 + MNXM1137670 in the cytosol_6. MNXR192036_c6, encoded by HLX48_RS04365.
- MNXM1137670 + MNXM6568 -> 2 MNXM1104180 in the cytosol_6. MNXR146820_c6_r, encoded by HLX48_RS06915.
- 2 MNXM1104180 -> MNXM1137670 + MNXM6568 in the cytosol_6. MNXR146820_c6, encoded by HLX48_RS01280 or HLX48_RS01285 or HLX48_RS10645.
- MNXM1 + MNXM738702 + MNXM1137670 -> MNXM5 + MNXM736685 in the cytosol_6. MNXR192036_c6_r, encoded by HLX48_RS03870.
- MNXM5 + MNXM89661 -> MNXM1 + MNXM738702 + MNXM1093495 in the cytosol_6. MNXR191204_c6, encoded by HLX48_RS02410 and HLX48_RS05685.
- MNXM1 + MNXM738702 + MNXM1093495 -> MNXM5 + MNXM89661 in the cytosol_6. MNXR191204_c6_r, encoded by HLX48_RS02515.
- MNXM5 + MNXM737068 -> MNXM1 + MNXM738702 + MNXM727819 in the cytosol_6. MNXR151768_c6, encoded by HLX48_RS05685 and HLX48_RS08515.
- 4 MNXM1 + MNXM414 -> 4 MNXM13 + MNXM735625 in the cytosol_6. MNXR105140_c6, encoded by HLX48_RS01130 or HLX48_RS01630 or HLX48_RS01780 or HLX48_RS04010 or HLX48_RS04220 or HLX48_RS04615 or HLX48_RS04805 or HLX48_RS08190 or HLX48_RS08755 or HLX48_RS08905 or HLX48_RS12920.
- 2 MNXM1 + MNXM735438 + MNXM735625 -> 2 H2O + 2 MNXM13 + MNXM351 in the cytosol_6. MNXR96880_c6, encoded by HLX48_RS01130 or HLX48_RS01630 or HLX48_RS01780 or HLX48_RS04010 or HLX48_RS04220 or HLX48_RS04615 or HLX48_RS04805 or HLX48_RS08190 or HLX48_RS08755 or HLX48_RS08905 or HLX48_RS12920.
- 3 MNXM737340 + MNXM351 -> MNXM1108136 + 3 MNXM25 in the cytosol_6. MNXR146111_c6, encoded by HLX48_RS05345 or HLX48_RS05660 or HLX48_RS12275.
- MNXM25 + MNXM232 -> MNXM737340 + MNXM191 in the cytosol_6. MNXR99641_c6, encoded by HLX48_RS02625.
- MNXM1108206 + MNXM737340 -> MNXM1 + MNXM25 + MNXM599 in the cytosol_6. MNXR96093_c6, encoded by HLX48_RS05345 or HLX48_RS05730.
- MNXM1 + MNXM1105732 + MNXM727687 -> MNXM727276 + MNXM13 + MNXM726864 in the cytosol_6. MNXR95854_c6, encoded by HLX48_RS09480.
- MNXM727276 + MNXM8 + MNXM305 -> MNXM10 + MNXM13 + MNXM1106156 in the cytosol_6. MNXR188437_c6, encoded by HLX48_RS11905 or HLX48_RS12825.
- MNXM1 + MNXM10 + MNXM740100 -> MNXM8 + MNXM376 in the cytosol_6. MNXR133773_c6, encoded by HLX48_RS06320.
- MNXM8 + MNXM1107192 -> MNXM1 + MNXM10 + MNXM46 in the cytosol_6. MNXR101439_c6, encoded by HLX48_RS08355.
- MNXM1 + MNXM10 + MNXM728719 -> MNXM8 + MNXM6439 in the cytosol_6. MNXR150064_c6, encoded by HLX48_RS02410 and HLX48_RS05685.
- H2O + MNXM6439 -> MNXM1 + MNXM740696 + MNXM236 in the cytosol_6. MNXR150166_c6, encoded by HLX48_RS05345 or HLX48_RS05660 or HLX48_RS05730.
- MNXM1 + MNXM730898 -> MNXM13 + MNXM373 in the cytosol_6. MNXR103098_c6, encoded by HLX48_RS01480 or HLX48_RS04125.
- MNXM1 + MNXM738702 + MNXM735438 + MNXM4047 -> H2O + MNXM5 + MNXM2260 in the cytosol_6. MNXR108107_c6, encoded by HLX48_RS14535.
- H2O + MNXM5 + MNXM2260 -> MNXM1 + MNXM738702 + MNXM735438 + MNXM4047 in the cytosol_6. MNXR108107_c6_r, encoded by HLX48_RS00955 or HLX48_RS02400.
- MNXM1 + MNXM1104453 + MNXM555 -> MNXM11 + MNXM13 + MNXM1108016 in the cytosol_6. MNXR188515_c6, encoded by HLX48_RS13005.
- H2O + MNXM1108016 -> MNXM9 + MNXM1102169 in the cytosol_6. MNXR188523_c6, encoded by HLX48_RS13005.
- MNXM9 + MNXM8 + MNXM739946 -> MNXM1 + MNXM10 + MNXM1108073 in the cytosol_6. MNXR191943_c6, encoded by HLX48_RS06960.
- MNXM1 + MNXM10 + MNXM5959 -> MNXM8 + MNXM5679 in the cytosol_6. MNXR135777_c6, no gene assigned.
- MNXM1 + MNXM731940 + MNXM5679 -> MNXM13 + MNXM740696 + MNXM6838 in the cytosol_6. MNXR135712_c6, encoded by HLX48_RS09380.
- MNXM1 + MNXM738702 + MNXM6838 -> MNXM5 + MNXM5390 in the cytosol_6. MNXR94945_c6, encoded by HLX48_RS09380.
- MNXM5390 -> H2O + MNXM5960 in the cytosol_6. MNXR94880_c6, encoded by HLX48_RS00390 or HLX48_RS13175.